One subsystem of SRR9205980.asm1 (Gibbons-Lab/2021_microbiome_course_data), a genome-scale metabolic model of an organism or community that the file does not name: 3 reactions and 3 genes.
The model file names no subsystems; reactions are grouped by the subsystem or pathway that their identifiers have in BiGG, VMH, KEGG or MetaCyc, so a group may be only a fragment of its pathway.

1. Myo-inositol 1-phosphatase
   H2O + 1D-myo-Inositol 1-phosphate → Myo-Inositol + Phosphate  (cytosol)
   Genes: k141_25_34

2. UDP-N-acetylglucosamine 1-carboxyvinyltransferase
   Phosphoenolpyruvate + UDP-N-acetyl-D-glucosamine → Phosphate + UDP-N-acetyl-3-O-(1-carboxyvinyl)-D-glucosamine  (cytosol)
   Genes: k141_48_99

3. UDP-N-acetylglucosamine-N-acetylmuramyl-(pentapeptide)pyrophosphoryl-undecaprenol N-acetylglucosamine transferase
   Undecaprenyl-diphospho-N-acetylmuramoyl-L-alanyl-gamma-D-glutamyl-L-lysyl-D-alanyl-D-alanine + UDP-N-acetyl-D-glucosamine ⇌ Undecaprenyl-diphospho-N-acetylmuramoyl-(N-acetylglucosamine)-L-alanyl-gamma-D-glutamyl-L-lysyl-D-alanyl-D-alanine + UDP + H+  (cytosol)
   Genes: k141_43_28

Subsystem: Cell Wall/Membrane/Envelope Metabolism